Lactobacillus crispatus strain VMC4 (Tjmoutinho/Lactobacillus): Thiamine metabolism
Organism: Lactobacillus crispatus
6 reactions and 6 genes.
The model file names no subsystems; reactions are grouped by the subsystem or pathway that their identifiers have in BiGG, VMH, KEGG or MetaCyc, so a group may be only a fragment of its pathway.

1. ATP:thiamine diphosphotransferase, EC 2.7.6.2
   ATP + Thiamin <=> AMP + TPP + H+  (cytosol)
   Genes: 47770_._29_._peg_._2241

2. ATP:thiamin-phosphate phosphotransferase, EC 2.7.4.16
   ATP + H+ + Thiamine phosphate <=> ADP + TPP  (cytosol)
   Genes: 47770_._29_._peg_._1723

3. Thiamin hydrolase, EC 3.5.99.2
   H2O + Thiamin => H+ + Toxopyrimidine + 4-Methyl-5--2-hydroxyethyl-thiazole  (cytosol)
   Genes: 47770_._29_._peg_._987

4. ATP:4-amino-5-hydroxymethyl-2-methylpyrimidine 5-phosphotransferase, EC 2.7.1.49
   ATP + Toxopyrimidine <=> ADP + H+ + 4-Amino-5-phosphomethyl-2-methylpyrimidine  (cytosol)
   Genes: 47770_._29_._peg_._551

5. ATP:4-amino-2-methyl-5-phosphomethylpyrimidine phosphotransferase, EC 2.7.4.7
   ATP + H+ + 4-Amino-5-phosphomethyl-2-methylpyrimidine <=> ADP + 4-Amino-2-methyl-5-diphosphomethylpyrimidine  (cytosol)
   Genes: 47770_._29_._peg_._551

6. 1-Deoxy-D-xylulose-5-phosphate pyruvate-lyase (carboxylating), EC 2.2.1.7
   Pyruvate + H+ + Glyceraldehyde3-phosphate => CO2 + 1-deoxy-D-xylulose5-phosphate  (cytosol)
   Genes: 47770_._29_._peg_._2210 or 47770_._29_._peg_._2211